Glutathione metabolism in Helicobacter pylori BM012A
Subsystem of 1407462.3 (emmamglass/PATHGENN), a genome-scale metabolic model of Helicobacter pylori BM012A. It holds 9 reactions and 5 genes.
The model file names no subsystems; reactions are grouped by the subsystem or pathway that their identifiers have in BiGG, VMH, KEGG or MetaCyc, so a group may be only a fragment of its pathway.
Gene identifiers with a prefix, such as heb:U063_1434, appear to be sequence matches in KEGG and can belong to other species.

1. (5-Glutamyl)-peptide:amino-acid 5-glutamyltransferase (rxn11997_c), EC 2.3.2.2
   R-S-Glutathione + H2O <-> R-S-Cysteinylglycine + L-Glutamate  (cytosol)
   Genes: heb:U063_1434

2. Glutathione Gamma-Glutamylaminopeptidase (rxn33431_c), EC 2.3.2.2, 3.4.19.13
   H2O + GSH <-> L-Glutamate + Cys-Gly  (cytosol)
   Genes: heb:U063_1434

3. L-cysteinylglycine dipeptidase (rxn32991_c), EC 3.4.11.1, 3.4.11.2, 3.4.11.23
   Cys-Gly + H2O <-> Glycine + L-Cysteine  (cytosol)
   Genes: heb:U063_0875

4. Cytosol Aminopeptidase (rxn31689_c), EC 3.4.11.1, 3.4.11.2, 3.4.11.23
   R-S-Cysteinylglycine + H2O <-> Glycine + R-S-Alanine  (cytosol)
   Genes: heb:U063_0875

5. Glutathione:L-Amino-Acid 5-Glutamyltransferase (rxn05952_c), EC 2.3.2.2
   L-Amino acid + GSH <-> (5-L-Glutamyl)-L-amino acid + Cys-Gly  (cytosol)
   Genes: heb:U063_1434

6. S-adenosylmethioninamine:cadaverine 3-aminopropyltransferase (rxn12049_c), EC 2.5.1.16
   Cadaverine + S-Adenosylmethioninamine <-> Aminopropylcadaverine + H+ + 5-Methylthioadenosine  (cytosol)
   Genes: heb:U063_1136

7. Isocitrate Dehydrogenase (Nadp+) (rxn33806_c), EC 1.1.1.42
   NADP + Isocitrate -> NADPH + CO2 + 2-Oxoglutarate  (cytosol)
   Genes: heb:U063_0028

8. gamma-L-Glutamyl-L-cysteinyl-glycine:spermidine ligase (ADP-forming) (rxn01403_c), EC 6.3.1.8, 6.3.1.9
   GSH + ATP + Spermidine -> Glutathionylspermidine + ADP + Phosphate + H+  (cytosol)
   Genes: gni:GNIT_0241

9. gamma-L-Glutamyl-L-cysteinyl-glycine:spermidine amidase (rxn01404_c), EC 3.5.1.-, 3.5.1.78
   H2O + Glutathionylspermidine <-> GSH + Spermidine  (cytosol)
   Genes: gni:GNIT_0241